AGORA 1.03 Citrobacter freundii ATCC 8090 = MTCC 1658: Transport, extracellular (part 2 of 2)
Organism: Citrobacter freundii ATCC 8090 = MTCC 1658
244 reactions and 255 genes.

122. Glycyl-L-proline transport via ABC system (GLYPROabc)
   ATP [cytosol] + Glycylproline [extracellular space] + H2O [cytosol] => ADP [cytosol] + Glycylproline [cytosol] + H+ [cytosol] + phosphate [cytosol]
   Genes: ((g.23271.CDS.4349)) or ((g.23271.CDS.3450 or g.23271.CDS.4571)) or ((g.23271.CDS.4652)) or ((g.23271.CDS.629 or g.23271.CDS.1366 or g.23271.CDS.1019 or g.23271.CDS.578)) or ((g.23271.CDS.792 or g.23271.CDS.612 or g.23271.CDS.4168))

123. Glycyl-L-tyrosine transport via ABC system (GLYTYRabc)
   ATP [cytosol] + Glycyl-L-tyrosine [extracellular space] + H2O [cytosol] => ADP [cytosol] + Glycyl-L-tyrosine [cytosol] + H+ [cytosol] + phosphate [cytosol]
   Genes: ((g.23271.CDS.4349)) or ((g.23271.CDS.4571 or g.23271.CDS.3450)) or ((g.23271.CDS.4652)) or ((g.23271.CDS.629 or g.23271.CDS.1366 or g.23271.CDS.578 or g.23271.CDS.1019)) or ((g.23271.CDS.612 or g.23271.CDS.792 or g.23271.CDS.4168))

124. Glycine Reversible Transport via Proton Symport (GLYt2r)
   Glycine [extracellular space] + H+ [extracellular space] <=> Glycine [cytosol] + H+ [cytosol]
   Genes: ((g.23271.CDS.2636)) or ((g.23271.CDS.1507))

125. Guanosine Transport in via Proton Symport Reversible (GSNt2r)
   Guanosine [extracellular space] + H+ [extracellular space] <=> Guanosine [cytosol] + H+ [cytosol]
   Genes: g.23271.CDS.1351 or g.23271.CDS.931 or g.23271.CDS.2051

126. glutathione transport (GTHRDt2)
   Reduced glutathione [extracellular space] => Reduced glutathione [cytosol]

127. guanine transport in via proton symport (GUAt2)
   Guanine [extracellular space] + H+ [extracellular space] => Guanine [cytosol] + H+ [cytosol]

128. H2O Transport via Diffusion (H2Ot)
   H2O [extracellular space] <=> H2O [cytosol]
   Genes: unknown gene

129. h2s transport (diffusion) (H2St)
   Hydrogen sulfide [extracellular space] <=> Hydrogen sulfide [cytosol]

130. Hexadecanoate transport via proton symport (HDCAt2)
   H+ [extracellular space] + Hexadecanoate (n-C16:0) [extracellular space] => H+ [cytosol] + Hexadecanoate (n-C16:0) [cytosol]
   Genes: g.23271.CDS.2600

131. Heme transport via ABC system (HEMEti), EC 3.6.3.41
   ATP [cytosol] + H2O [cytosol] + Protoheme [extracellular space] => ADP [cytosol] + H+ [cytosol] + Protoheme [cytosol] + phosphate [cytosol]

132. hexanesulfonate transport via ABC system (HEXSabc)
   ATP [cytosol] + H2O [cytosol] + hexanesulfonate [extracellular space] => ADP [cytosol] + H+ [cytosol] + hexanesulfonate [cytosol] + phosphate [cytosol]
   Genes: (g.23271.CDS.674) and (g.23271.CDS.479) and (g.23271.CDS.69)

133. Mercury (Hg+2) ABC transporter (HG2abc)
   ATP [cytosol] + H2O [cytosol] + Hg2+ [cytosol] => ADP [cytosol] + H+ [cytosol] + Hg2+ [extracellular space] + phosphate [cytosol]
   Genes: g.23271.CDS.507 or g.23271.CDS.1006

134. Histamine transport out via proton symport (HISTAt2)
   H+ [cytosol] + histamium [cytosol] => H+ [extracellular space] + histamium [extracellular space]

135. L-histidine transport via ABC system (HISabc), EC 3.6.3.21
   ATP [cytosol] + H2O [cytosol] + L-histidine [extracellular space] => ADP [cytosol] + H+ [cytosol] + L-histidine [cytosol] + phosphate [cytosol]
   Genes: ((g.23271.CDS.2572)) or ((g.23271.CDS.2472)) or ((g.23271.CDS.2869)) or ((g.23271.CDS.2594))

136. 3- (3-Hydroxyphenyl)Propionate Transport via Proton Symport, Reversible into Caco 2 Cells (HPPPNte)
   3-(3-hydroxy-phenyl)propionate [extracellular space] + H+ [extracellular space] <=> 3-(3-hydroxy-phenyl)propionate [cytosol] + H+ [cytosol]

137. Hypoxanthine transport irreversible (HYXNti)
   Hypoxanthine [extracellular space] => Hypoxanthine [cytosol]
   Genes: g.23271.CDS.3971

138. L-isoleucine transport via ABC system (ILEabc)
   ATP [cytosol] + H2O [cytosol] + L-isoleucine [extracellular space] => ADP [cytosol] + H+ [cytosol] + L-isoleucine [cytosol] + phosphate [cytosol]
   Genes: ((g.23271.CDS.1529)) or ((g.23271.CDS.1776)) or ((g.23271.CDS.1643)) or ((g.23271.CDS.1891))

139. L-isoleucine reversible transport via proton symport (ILEt2r)
   H+ [extracellular space] + L-isoleucine [extracellular space] <=> H+ [cytosol] + L-isoleucine [cytosol]
   Genes: g.23271.CDS.781

140. Inosine Transport in via Proton Symport, Reversible (INSt2)
   H+ [extracellular space] + Inosine [extracellular space] <=> H+ [cytosol] + Inosine [cytosol]
   Genes: ((g.23271.CDS.2736)) or ((g.23271.CDS.931 or g.23271.CDS.1351 or g.23271.CDS.2051))

141. isethionate transport via ABC system (ISETACabc)
   ATP [cytosol] + H2O [cytosol] + Isethionic acid [extracellular space] => ADP [cytosol] + H+ [cytosol] + Isethionic acid [cytosol] + phosphate [cytosol]
   Genes: (g.23271.CDS.479) and (g.23271.CDS.674) and (g.23271.CDS.69)

142. Lactose transport via proton symport (LCTSt)
   H+ [extracellular space] + Lactose [extracellular space] <=> H+ [cytosol] + Lactose [cytosol]
   Genes: g.23271.CDS.2407

143. L-cysteate transport via ABC system (LCYSTabc)
   L-cysteate(1-) [extracellular space] + ATP [cytosol] + H2O [cytosol] => L-cysteate(1-) [cytosol] + ADP [cytosol] + H+ [cytosol] + phosphate [cytosol]
   Genes: (g.23271.CDS.674) and (g.23271.CDS.479) and (g.23271.CDS.69)

144. L-leucine transport via ABC system (LEUabc)
   ATP [cytosol] + H2O [cytosol] + L-leucine [extracellular space] => ADP [cytosol] + H+ [cytosol] + L-leucine [cytosol] + phosphate [cytosol]
   Genes: ((g.23271.CDS.1529)) or ((g.23271.CDS.1776)) or ((g.23271.CDS.1643)) or ((g.23271.CDS.1891)) or ((g.23271.CDS.1109 or g.23271.CDS.1883))

145. L-leucine reversible transport via proton symport (LEUt2r)
   H+ [extracellular space] + L-leucine [extracellular space] <=> H+ [cytosol] + L-leucine [cytosol]
   Genes: g.23271.CDS.781

146. L-Lactate Reversible Transport via Proton Symport (L_LACt2r)
   H+ [extracellular space] + (S)-lactate [extracellular space] <=> H+ [cytosol] + (S)-lactate [cytosol]
   Genes: g.23271.CDS.1075 or g.23271.CDS.1826

147. na1[c]/malate symporter (MALNAt)
   (S)-malate(2-) [extracellular space] + Sodium [extracellular space] <=> (S)-malate(2-) [cytosol] + Sodium [cytosol]
   Genes: g.23271.CDS.1570 or g.23271.CDS.1286 or g.23271.CDS.1764 or g.23271.CDS.1413 or g.23271.CDS.3253

148. maltohexaose transport via ABC system (MALTHXabc)
   ATP [cytosol] + H2O [cytosol] + Maltohexaose [extracellular space] => ADP [cytosol] + H+ [cytosol] + Maltohexaose [cytosol] + phosphate [cytosol]
   Genes: ((g.23271.CDS.4017)) or ((g.23271.CDS.4343)) or ((g.23271.CDS.4659)) or ((g.23271.CDS.4139)) or ((g.23271.CDS.4533))

149. Maltotriose transport via ABC system (MALTTRabc), EC 3.6.3
   ATP [cytosol] + H2O [cytosol] + maltotriose [extracellular space] => ADP [cytosol] + H+ [cytosol] + maltotriose [cytosol] + phosphate [cytosol]
   Genes: ((g.23271.CDS.4017)) or ((g.23271.CDS.4659) and (g.23271.CDS.4343) and (g.23271.CDS.4139) and (g.23271.CDS.4533))

150. maltose transport via ABC system (MALTabc), EC 3.6.3.19
   ATP [cytosol] + H2O [cytosol] + Maltose [extracellular space] => ADP [cytosol] + H+ [cytosol] + Maltose [cytosol] + phosphate [cytosol]
   Genes: ((g.23271.CDS.4017)) or ((g.23271.CDS.4139)) or ((g.23271.CDS.3459)) or ((g.23271.CDS.4533) and (g.23271.CDS.4343) and (g.23271.CDS.4659))

151. maltose transport via PEP:Pyr PTS (MALTpts)
   Maltose [extracellular space] + Phosphoenolpyruvate [cytosol] => Maltose 6-phosphate [cytosol] + pyruvate [cytosol]
   Genes: ((g.23271.CDS.4017)) or ((g.23271.CDS.505 or g.23271.CDS.3240 or g.23271.CDS.3742) and (g.23271.CDS.2592) and (g.23271.CDS.3240 or g.23271.CDS.3742 or g.23271.CDS.505) and (g.23271.CDS.2112 or g.23271.CDS.2760))

152. L malate transport in via proton symport (MALt2)
   H+ [extracellular space] + (S)-malate(2-) [extracellular space] => H+ [cytosol] + (S)-malate(2-) [cytosol]
   Genes: g.23271.CDS.1413 or g.23271.CDS.3253 or g.23271.CDS.1570 or g.23271.CDS.1286 or g.23271.CDS.1764

153. Mannose-6-phosphate transport via phosphate antiport (MAN6Pt6_2)
   D-Mannose 6-phosphate [extracellular space] + 2 phosphate [cytosol] => D-Mannose 6-phosphate [cytosol] + 2 phosphate [extracellular space]
   Genes: g.23271.CDS.3901

154. mannose transport via ABC transporter (MANabc)
   ATP [cytosol] + H2O [cytosol] + D-Mannose [extracellular space] => ADP [cytosol] + H+ [cytosol] + D-Mannose [cytosol] + phosphate [cytosol]

155. D-mannose transport via PEP:Pyr PTS (MANpts)
   D-Mannose [extracellular space] + Phosphoenolpyruvate [cytosol] => D-Mannose 6-phosphate [cytosol] + pyruvate [cytosol]
   Genes: ((g.23271.CDS.3821 or g.23271.CDS.4235)) or ((g.23271.CDS.1771 or g.23271.CDS.3643 or g.23271.CDS.3765 or g.23271.CDS.1369 or g.23271.CDS.4453) and (g.23271.CDS.2760 or g.23271.CDS.2112) and (g.23271.CDS.2592) and (g.23271.CDS.4453 or g.23271.CDS.1369 or g.23271.CDS.1771 or g.23271.CDS.3765) and (g.23271.CDS.1170 or g.23271.CDS.3934 or g.23271.CDS.4272))

156. melibiose transport via ABC system (import) (MELIBabc)
   ATP [cytosol] + H2O [cytosol] + Melibiose [extracellular space] => ADP [cytosol] + H+ [cytosol] + Melibiose [cytosol] + phosphate [cytosol]

157. Melibiose transport in via symport, reversible (MELIBt2r)
   H+ [extracellular space] + Melibiose [extracellular space] <=> H+ [cytosol] + Melibiose [cytosol]
   Genes: g.23271.CDS.3239 or g.23271.CDS.3836

158. L-methionyl-L-alanine transport via ABC system (METALAabc)
   ATP [cytosol] + H2O [cytosol] + L-methionyl-L-alanine [extracellular space] => ADP [cytosol] + H+ [cytosol] + L-methionyl-L-alanine [cytosol] + phosphate [cytosol]
   Genes: ((g.23271.CDS.4349)) or ((g.23271.CDS.4571 or g.23271.CDS.3450)) or ((g.23271.CDS.4652)) or ((g.23271.CDS.1019 or g.23271.CDS.578 or g.23271.CDS.1366 or g.23271.CDS.629)) or ((g.23271.CDS.4168 or g.23271.CDS.792 or g.23271.CDS.612))

159. D-methionine transport via ABC system (METDabc)
   ATP [cytosol] + H2O [cytosol] + D-Methionine [extracellular space] => ADP [cytosol] + H+ [cytosol] + D-Methionine [cytosol] + phosphate [cytosol]
   Genes: (g.23271.CDS.916 or g.23271.CDS.643 or g.23271.CDS.3442 or g.23271.CDS.1280) and (g.23271.CDS.608 or g.23271.CDS.335 or g.23271.CDS.1291)

160. L-methionine S-oxide transport via ABC system (METSOX1abc)
   ATP [cytosol] + H2O [cytosol] + L-Methionine Sulfoxide [extracellular space] => ADP [cytosol] + H+ [cytosol] + L-Methionine Sulfoxide [cytosol] + phosphate [cytosol]
   Genes: (g.23271.CDS.1291 or g.23271.CDS.608 or g.23271.CDS.335) and (g.23271.CDS.1280 or g.23271.CDS.3442 or g.23271.CDS.643 or g.23271.CDS.916)

161. L-methionine-S-oxide reductase, reversible (METSOXR1r)
   L-Methionine Sulfoxide + Reduced thioredoxin <=> H2O + L-methionine + Oxidized thioredoxin  (cytosol)
   Genes: g.23271.CDS.2403

162. L-methionine R-oxide transport via ABC system (METSOX2abc)
   ATP [cytosol] + H2O [cytosol] + L-methionine-R-sulfoxide [extracellular space] => ADP [cytosol] + H+ [cytosol] + L-methionine-R-sulfoxide [cytosol] + phosphate [cytosol]
   Genes: (g.23271.CDS.3442 or g.23271.CDS.1280 or g.23271.CDS.916 or g.23271.CDS.643) and (g.23271.CDS.1291 or g.23271.CDS.335 or g.23271.CDS.608)

163. L-methionine transport via ABC system (METabc)
   ATP [cytosol] + H2O [cytosol] + L-methionine [extracellular space] => ADP [cytosol] + H+ [cytosol] + L-methionine [cytosol] + phosphate [cytosol]
   Genes: (g.23271.CDS.608 or g.23271.CDS.335 or g.23271.CDS.1291) and (g.23271.CDS.643 or g.23271.CDS.916 or g.23271.CDS.1280 or g.23271.CDS.3442)

164. mannitol transport via PEP:Pyr PTS (MNLpts)
   D-Mannitol [extracellular space] + Phosphoenolpyruvate [cytosol] => D-Mannitol 1-phosphate [cytosol] + pyruvate [cytosol]
   Genes: (g.23271.CDS.1496) and (g.23271.CDS.2760 or g.23271.CDS.2112) and (g.23271.CDS.1496) and (g.23271.CDS.2592) and (g.23271.CDS.1496)

165. manganese transport via ABC system (MNabc), EC 3.6.3.35
   ATP [cytosol] + H2O [cytosol] + Mn2+ [extracellular space] => ADP [cytosol] + H+ [cytosol] + Mn2+ [cytosol] + phosphate [cytosol]
   Genes: (g.23271.CDS.3819) and (g.23271.CDS.3500) and (g.23271.CDS.3677) and (g.23271.CDS.3487)

166. manganese transport in via proton symport (MNt2)
   H+ [extracellular space] + Mn2+ [extracellular space] => H+ [cytosol] + Mn2+ [cytosol]
   Genes: g.23271.CDS.2856

167. MOPS transport via ABC system (MOPSabc)
   ATP [cytosol] + H2O [cytosol] + 3-(n-Morpholino)Propanesulfonic Acid [extracellular space] => ADP [cytosol] + H+ [cytosol] + 3-(n-Morpholino)Propanesulfonic Acid [cytosol] + phosphate [cytosol]
   Genes: (g.23271.CDS.69) and (g.23271.CDS.479) and (g.23271.CDS.674)

168. methanesulfonate transport via ABC system (periplasm) (MSO3abc)
   ATP [cytosol] + H2O [cytosol] + methanesulfonate [extracellular space] => ADP [cytosol] + H+ [cytosol] + methanesulfonate [cytosol] + phosphate [cytosol]
   Genes: (g.23271.CDS.69) and (g.23271.CDS.674) and (g.23271.CDS.479)

169. Nicotinic acid transport by proton symport reversible (NACt2r)
   H+ [cytosol] + Nicotinate [cytosol] <=> H+ [extracellular space] + Nicotinate [extracellular space]

170. sodium transport out via proton antiport (NAt3)
   H+ [extracellular space] + Sodium [cytosol] => H+ [cytosol] + Sodium [extracellular space]
   Genes: ((g.23271.CDS.1499)) or ((g.23271.CDS.3812)) or ((g.23271.CDS.3812))

171. Transport of Ammonium ion (NH4tb)
   Ammonium [extracellular space] <=> Ammonium [cytosol]
   Genes: g.23271.CDS.453

172. nickel transport via ABC system (NIabc), EC 3.6.3.24
   ATP [cytosol] + H2O [cytosol] + nickel [extracellular space] => ADP [cytosol] + H+ [cytosol] + nickel [cytosol] + phosphate [cytosol]
   Genes: g.23271.CDS.255

173. NMN permease (NMNP)
   NMN [extracellular space] => NMN [cytosol]
   Genes: g.23271.CDS.1611

174. nitrite transport in via proton symport, irreversible (NO2t2)
   H+ [extracellular space] + Nitrite [extracellular space] => H+ [cytosol] + Nitrite [cytosol]
   Genes: 1006003.3.peg.1737

175. nitrate transport in via proton symport (NO3t2)
   H+ [extracellular space] + Nitrate [extracellular space] => H+ [cytosol] + Nitrate [cytosol]
   Genes: g.23271.CDS.4639

176. O2 Transport (Diffusion) (O2t)
   O2 [extracellular space] <=> O2 [cytosol]
   Genes: unknown gene

177. Octadecanoate transport via proton symport (OCDCAt2)
   H+ [extracellular space] + octadecanoate (n-C18:0) [extracellular space] => H+ [cytosol] + octadecanoate (n-C18:0) [cytosol]
   Genes: g.23271.CDS.2600

178. Lead (Pb+2) ABC transporter (PBt)
   ATP [cytosol] + H2O [cytosol] + Lead [cytosol] => ADP [cytosol] + H+ [cytosol] + Lead [extracellular space] + phosphate [cytosol]
   Genes: g.23271.CDS.507 or g.23271.CDS.1006

179. L-phenylalanine reversible transport via proton symport (PHEt2r)
   H+ [extracellular space] + L-phenylalanine [extracellular space] <=> H+ [cytosol] + L-phenylalanine [cytosol]
   Genes: (g.23271.CDS.1541) and (g.23271.CDS.624)

180. phosphate transport via ABC system (PIabc), EC 3.6.3.27
   ATP [cytosol] + H2O [cytosol] + phosphate [extracellular space] => ADP [cytosol] + H+ [cytosol] + 2 phosphate [cytosol]
   Genes: (g.23271.CDS.3973) and (g.23271.CDS.3490) and (g.23271.CDS.3633 or g.23271.CDS.158) and (g.23271.CDS.3111)

181. Transport of Orthophosphate (PIt6b)
   H+ [extracellular space] + phosphate [extracellular space] <=> H+ [cytosol] + phosphate [cytosol]
   Genes: g.23271.CDS.1847

182. PIt7ir
   3 Sodium [extracellular space] + phosphate [extracellular space] => 3 Sodium [cytosol] + phosphate [cytosol]
   Genes: g.23271.CDS.4464

183. Pantothenate sodium symporter (PNTOt4)
   Sodium [extracellular space] + (R)-Pantothenate [extracellular space] => Sodium [cytosol] + (R)-Pantothenate [cytosol]
   Genes: g.23271.CDS.3800

184. Diphosphate export via proton symport (PPIt2e)
   H+ [cytosol] + Diphosphate [cytosol] => H+ [extracellular space] + Diphosphate [extracellular space]
   Genes: g.23271.CDS.1847

185. 3-phenylpropionate transport via proton symport, reversible (PPPNt2r)
   H+ [extracellular space] + Phenylpropanoate [extracellular space] <=> H+ [cytosol] + Phenylpropanoate [cytosol]
   Genes: g.23271.CDS.2511

186. Transport of Proline via Pat4 (PROPAT4te)
   L-proline [extracellular space] <=> L-proline [cytosol]
   Genes: g.23271.CDS.3696 or g.23271.CDS.1485

187. L-proline transport via ABC system (PROabc)
   ATP [cytosol] + H2O [cytosol] + L-proline [extracellular space] => ADP [cytosol] + H+ [cytosol] + phosphate [cytosol] + L-proline [cytosol]
   Genes: ((g.23271.CDS.2882)) or ((g.23271.CDS.2401))

188. L proline transport in via proton symport (PROt2)
   H+ [extracellular space] + L-proline [extracellular space] => H+ [cytosol] + L-proline [cytosol]

189. Na+/Proline-L Symporter (PROt4)
   Sodium [extracellular space] + L-proline [extracellular space] => Sodium [cytosol] + L-proline [cytosol]
   Genes: g.23271.CDS.279

190. Putrescine-ABC transport (PTRCabc), EC 3.6.3.31
   ATP [cytosol] + H2O [cytosol] + Putrescine [extracellular space] => ADP [cytosol] + H+ [cytosol] + phosphate [cytosol] + Putrescine [cytosol]
   Genes: (g.23271.CDS.4302 or g.23271.CDS.196) and (g.23271.CDS.87 or g.23271.CDS.4414) and (g.23271.CDS.1026) and (g.23271.CDS.4532 or g.23271.CDS.386) and (g.23271.CDS.1385) and (g.23271.CDS.1895) and (g.23271.CDS.4378 or g.23271.CDS.375)

191. Pyridoxamine transport via ECF transporter (PYDAMabc)
   ATP [cytosol] + H2O [cytosol] + Pyridoxamine [extracellular space] => ADP [cytosol] + H+ [cytosol] + phosphate [cytosol] + Pyridoxamine [cytosol]

192. Pyridoxine transport via ECF transporter (PYDXNabc)
   ATP [cytosol] + H2O [cytosol] + Pyridoxine [extracellular space] => ADP [cytosol] + H+ [cytosol] + phosphate [cytosol] + Pyridoxine [cytosol]

193. Pyridoxal transport via ECF transporter (PYDXabc)
   ATP [cytosol] + H2O [cytosol] + Pyridoxal [extracellular space] => ADP [cytosol] + H+ [cytosol] + phosphate [cytosol] + Pyridoxal [cytosol]

194. Ubiquinone-8 uptake via ABC transporter (Q8abc)
   ATP [cytosol] + H2O [cytosol] + Ubiquinone-8 [extracellular space] => ADP [cytosol] + H+ [cytosol] + phosphate [cytosol] + Ubiquinone-8 [cytosol]

195. L-rhamnose transport via proton symport (RMNt2)
   H+ [extracellular space] + L-Rhamnose [extracellular space] <=> H+ [cytosol] + L-Rhamnose [cytosol]
   Genes: g.23271.CDS.3641

196. salicin transport via PEP:Pyr PTS (SALCpts)
   Phosphoenolpyruvate [cytosol] + Salicin [extracellular space] => pyruvate [cytosol] + Salicin 6-phosphate [cytosol]
   Genes: (g.23271.CDS.2760 or g.23271.CDS.2112) and (g.23271.CDS.2592)

197. D sorbitol transport via PEPPyr PTS (SBTpts)
   Phosphoenolpyruvate [cytosol] + D-glucitol [extracellular space] => pyruvate [cytosol] + D-Sorbitol 6-phosphate [cytosol]
   Genes: (g.23271.CDS.2592) and (g.23271.CDS.3406) and (g.23271.CDS.3085) and (g.23271.CDS.3465) and (g.23271.CDS.2112 or g.23271.CDS.2760)

198. L-serine reversible transport via proton symport (SERt2r)
   H+ [extracellular space] + L-serine [extracellular space] <=> H+ [cytosol] + L-serine [cytosol]
   Genes: ((g.23271.CDS.2636)) or ((g.23271.CDS.3334 or g.23271.CDS.3950 or g.23271.CDS.4149 or g.23271.CDS.1407))

199. Siroheme transport via ABC system (SHEMEabc)
   ATP [cytosol] + H2O [cytosol] + Siroheme [extracellular space] => ADP [cytosol] + H+ [cytosol] + phosphate [cytosol] + Siroheme [cytosol]

200. sulfate transport in via proton symport (SO4t2)
   H+ [extracellular space] + sulfate [extracellular space] <=> H+ [cytosol] + sulfate [cytosol]
   Genes: g.23271.CDS.2340

201. spermidine transport via ABC system (SPMDabc), EC 3.6.3.31
   ATP [cytosol] + H2O [cytosol] + Spermidine [extracellular space] => ADP [cytosol] + H+ [cytosol] + phosphate [cytosol] + Spermidine [cytosol]
   Genes: (g.23271.CDS.375 or g.23271.CDS.4378) and (g.23271.CDS.1385) and (g.23271.CDS.1895) and (g.23271.CDS.1026) and (g.23271.CDS.4532 or g.23271.CDS.386) and (g.23271.CDS.4414 or g.23271.CDS.87) and (g.23271.CDS.4302 or g.23271.CDS.196)

202. Dopamine transport out via proton symport (SRTNt2)
   H+ [cytosol] + serotonin(1+) [cytosol] => H+ [extracellular space] + serotonin(1+) [extracellular space]

203. sucrose transport via PEP:Pyr PTS (SUCpts)
   Phosphoenolpyruvate [cytosol] + Sucrose [extracellular space] => pyruvate [cytosol] + Sucrose 6-phosphate [cytosol]
   Genes: (g.23271.CDS.2760 or g.23271.CDS.2112) and (g.23271.CDS.2592)

204. sulfoacetate transport via ABC system (SULFACabc)
   ATP [cytosol] + H2O [cytosol] + sulfoacetate [extracellular space] => ADP [cytosol] + H+ [cytosol] + phosphate [cytosol] + sulfoacetate [cytosol]
   Genes: (g.23271.CDS.674) and (g.23271.CDS.479) and (g.23271.CDS.69)

205. sulfate transport via ABC system (SULabc), EC 3.6.3.25
   ATP [cytosol] + H2O [cytosol] + sulfate [extracellular space] => ADP [cytosol] + H+ [cytosol] + phosphate [cytosol] + sulfate [cytosol]
   Genes: ((g.23271.CDS.2378)) or ((g.23271.CDS.2613) and (g.23271.CDS.2343) and (g.23271.CDS.2892) and (g.23271.CDS.2685))

206. taurine transport via ABC system (TAURabc), EC 3.6.3.36
   ATP [cytosol] + H2O [cytosol] + Taurine [extracellular space] => ADP [cytosol] + H+ [cytosol] + phosphate [cytosol] + Taurine [cytosol]
   Genes: ((g.23271.CDS.69) and (g.23271.CDS.674) and (g.23271.CDS.479)) or ((g.23271.CDS.2841)) or ((g.23271.CDS.2114)) or ((g.23271.CDS.2753))

207. Thymidine Transport in via Proton Symport Reversible (THMDt2r)
   H+ [extracellular space] + Thymidine [extracellular space] <=> H+ [cytosol] + Thymidine [cytosol]
   Genes: ((g.23271.CDS.2736)) or ((g.23271.CDS.2051 or g.23271.CDS.931 or g.23271.CDS.1351))

208. thiamine transport via ABC system (THMabc)
   ATP [cytosol] + H2O [cytosol] + Thiamin [extracellular space] => ADP [cytosol] + H+ [cytosol] + phosphate [cytosol] + Thiamin [cytosol]
   Genes: (g.23271.CDS.1409) and (g.23271.CDS.1237) and (g.23271.CDS.1886)

209. L-threonine reversible transport via proton symport (THRt2r)
   H+ [extracellular space] + L-threonine [extracellular space] <=> H+ [cytosol] + L-threonine [cytosol]
   Genes: g.23271.CDS.4379

210. trehalose transport via PEP:Pyr PTS (TREpts), EC 2.7.1.69
   Phosphoenolpyruvate [cytosol] + Trehalose [extracellular space] => pyruvate [cytosol] + alpha,alpha-Trehalose 6-phosphate [cytosol]
   Genes: (g.23271.CDS.2420) and (g.23271.CDS.2420) and (g.23271.CDS.2112 or g.23271.CDS.2760) and (g.23271.CDS.2592)

211. L-tryptophan reversible transport via proton symport (TRPt2r)
   H+ [extracellular space] + L-tryptophan [extracellular space] <=> H+ [cytosol] + L-tryptophan [cytosol]
   Genes: ((g.23271.CDS.1889 or g.23271.CDS.3447)) or ((g.23271.CDS.1541))

212. Tryptamine transport out via proton symport (TRYPTAt2)
   H+ [cytosol] + tryptaminium [cytosol] => H+ [extracellular space] + tryptaminium [extracellular space]

213. thiosulfate transport via ABC system (TSULabc), EC 3.6.3.25
   ATP [cytosol] + H2O [cytosol] + thiosulfate(2-) [extracellular space] => ADP [cytosol] + H+ [cytosol] + phosphate [cytosol] + thiosulfate(2-) [cytosol]
   Genes: ((g.23271.CDS.2892)) or ((g.23271.CDS.2343))

214. Tetradecanoate transport via proton symport (TTDCAt2)
   H+ [extracellular space] + tetradecanoate (n-C14:0) [extracellular space] => H+ [cytosol] + tetradecanoate (n-C14:0) [cytosol]
   Genes: g.23271.CDS.2600

215. Tyramine transport in via proton symport reversible (TYMt2r)
   H+ [extracellular space] + tyraminium [extracellular space] <=> H+ [cytosol] + tyraminium [cytosol]

216. L-tyrosine reversible transport via proton symport (TYRt2r)
   H+ [extracellular space] + L-tyrosine [extracellular space] <=> H+ [cytosol] + L-tyrosine [cytosol]
   Genes: ((g.23271.CDS.1541)) or ((g.23271.CDS.2606))

217. uracil transport in via proton symport (URAt2)
   H+ [extracellular space] + uracil [extracellular space] => H+ [cytosol] + uracil [cytosol]
   Genes: g.23271.CDS.2651

218. Uridine Transport in via Proton Symport Reversible (URIt2r)
   H+ [extracellular space] + Uridine [extracellular space] <=> H+ [cytosol] + Uridine [cytosol]
   Genes: ((g.23271.CDS.2736)) or ((g.23271.CDS.2051 or g.23271.CDS.1351 or g.23271.CDS.931))

219. L-valine transport via ABC system (VALabc)
   ATP [cytosol] + H2O [cytosol] + L-valine [extracellular space] => ADP [cytosol] + H+ [cytosol] + phosphate [cytosol] + L-valine [cytosol]
   Genes: ((g.23271.CDS.1529)) or ((g.23271.CDS.1776)) or ((g.23271.CDS.1643)) or ((g.23271.CDS.1891))

220. L-valine reversible transport via proton symport (VALt2r)
   H+ [extracellular space] + L-valine [extracellular space] <=> H+ [cytosol] + L-valine [cytosol]
   Genes: g.23271.CDS.781

221. xanthine transport in via proton symport (XANt2)
   H+ [extracellular space] + Xanthine [extracellular space] => H+ [cytosol] + Xanthine [cytosol]
   Genes: g.23271.CDS.714 or g.23271.CDS.645

222. Xanthosine transport via proton symport (periplasm) (XTSNt2r)
   H+ [extracellular space] + xanthosine [extracellular space] <=> H+ [cytosol] + xanthosine [cytosol]
   Genes: g.23271.CDS.2671

223. D-xylose transport via ABC system (XYLabc)
   ATP [cytosol] + H2O [cytosol] + aldehydo-D-xylose [extracellular space] => ADP [cytosol] + H+ [cytosol] + phosphate [cytosol] + aldehydo-D-xylose [cytosol]

224. D-Xylose Reversible Transport (XYLt)
   aldehydo-D-xylose [extracellular space] <=> aldehydo-D-xylose [cytosol]
   Genes: ((g.23271.CDS.3478 or g.23271.CDS.1876)) or ((g.23271.CDS.1283 or g.23271.CDS.4103)) or ((g.23271.CDS.4559))

225. zinc transport via ABC system (ZNabc), EC 3.6.3.5
   ATP [cytosol] + H2O [cytosol] + Zinc [extracellular space] => ADP [cytosol] + H+ [cytosol] + phosphate [cytosol] + Zinc [cytosol]
   Genes: (g.23271.CDS.4035) and (g.23271.CDS.4330) and (g.23271.CDS.4474)

226. Major Facilitator (Mfs) Tcdb:2.A.18.6.3 (r1144)
   L-glutamate(1-) [extracellular space] + Sodium [extracellular space] => L-glutamate(1-) [cytosol] + Sodium [cytosol]
   Genes: g.23271.CDS.1459

227. Major Facilitator(MFS) TCDB:2.A.1.14.6 (r2137)
   Chloride [extracellular space] <=> Chloride [cytosol]
   Genes: g.23271.CDS.2344

228. cobalt transport in/out via permease (no H+) (COBALTt5)
   Co2+ [cytosol] <=> Co2+ [extracellular space]
   Genes: g.23271.CDS.4255

229. Cobalt transport via ABC system (Coabc)
   ATP [cytosol] + Co2+ [extracellular space] + H2O [cytosol] => ADP [cytosol] + Co2+ [cytosol] + H+ [cytosol] + phosphate [cytosol]

230. Copper transport via ABC system (Cuabc), EC 3.6.3.4
   ATP [cytosol] + Cu2+ [extracellular space] + H2O [cytosol] => ADP [cytosol] + Cu2+ [cytosol] + H+ [cytosol] + phosphate [cytosol]
   Genes: g.23271.CDS.507 or g.23271.CDS.1006

231. Copper export via ATPase (Cut1), EC 3.6.3, 3.6.3.4
   ATP [cytosol] + Cu2+ [cytosol] + H2O [cytosol] => ADP [cytosol] + Cu2+ [extracellular space] + H+ [cytosol] + phosphate [cytosol]
   Genes: g.23271.CDS.507 or g.23271.CDS.1006

232. H+/K+ Gastric/Non-Gastric P-ATPase And ABC ATPase (HKt), EC 3.6.3.10, 3.6.3.12
   ATP [cytosol] + H2O [cytosol] + potassium [extracellular space] => ADP [cytosol] + H+ [extracellular space] + potassium [cytosol] + phosphate [cytosol]
   Genes: ((g.23271.CDS.823)) or ((g.23271.CDS.660)) or ((g.23271.CDS.896))

233. potassium transport via uniport reversible (facilitated diffusion) (Kt1r)
   potassium [extracellular space] <=> potassium [cytosol]
   Genes: g.23271.CDS.1123 or g.23271.CDS.485 or g.23271.CDS.2481

234. potassium proton antiporter irreversible (Kt3)
   H+ [extracellular space] + potassium [cytosol] => H+ [cytosol] + potassium [extracellular space]
   Genes: ((g.23271.CDS.1821)) or ((g.23271.CDS.4427)) or ((g.23271.CDS.4409))

235. L-lysine transport via ABC system (LYSabc), EC 3.6.3.21
   ATP [cytosol] + H2O [cytosol] + L-lysinium(1+) [extracellular space] => ADP [cytosol] + H+ [cytosol] + L-lysinium(1+) [cytosol] + phosphate [cytosol]
   Genes: g.23271.CDS.2693

236. L-lysine reversible transport via proton symport (LYSt2r)
   H+ [extracellular space] + L-lysinium(1+) [extracellular space] <=> H+ [cytosol] + L-lysinium(1+) [cytosol]
   Genes: g.23271.CDS.3388

237. L-lysine transport out via proton antiport (cytoplasm to extracellular) (LYSt3)
   H+ [extracellular space] + L-lysinium(1+) [cytosol] => H+ [cytosol] + L-lysinium(1+) [extracellular space]
   Genes: g.23271.CDS.2550 or g.23271.CDS.2381

238. magnesium transport via ABC system (MG2abc), EC 3.6.3.2
   ATP [cytosol] + H2O [cytosol] + magnesium [extracellular space] => ADP [cytosol] + H+ [cytosol] + magnesium [cytosol] + phosphate [cytosol]
   Genes: unknown gene

239. magnesium transport in/out via permease (no H+) (MGt5)
   magnesium [cytosol] <=> magnesium [extracellular space]
   Genes: ((g.23271.CDS.2525)) or ((g.23271.CDS.4255))

240. propionate transporter, irreversible (PPAt2)
   propionate [cytosol] => propionate [extracellular space]

241. propionate transport in via proton symport irreversible (PPAt2i)
   H+ [extracellular space] + propionate [extracellular space] => H+ [cytosol] + propionate [cytosol]

242. Propionate transport via proton symport reversible (PPAt2r)
   H+ [cytosol] + propionate [cytosol] <=> H+ [extracellular space] + propionate [extracellular space]

243. D-ribose transport out via ABC system (RIBABCte)
   ATP [cytosol] + H2O [cytosol] + D-ribose [cytosol] => ADP [cytosol] + H+ [cytosol] + phosphate [cytosol] + D-ribose [extracellular space]
   Genes: (g.23271.CDS.3059) and (g.23271.CDS.2996 or g.23271.CDS.3896 or g.23271.CDS.3730) and (g.23271.CDS.3909 or g.23271.CDS.3726 or g.23271.CDS.3834) and (g.23271.CDS.3878)

244. D-ribose transport via ABC system (RIBabc), EC 3.6.3.17
   ATP [cytosol] + H2O [cytosol] + D-ribose [extracellular space] => ADP [cytosol] + H+ [cytosol] + phosphate [cytosol] + D-ribose [cytosol]
   Genes: (g.23271.CDS.3896 or g.23271.CDS.3730 or g.23271.CDS.2996) and (g.23271.CDS.3059) and (g.23271.CDS.3726 or g.23271.CDS.3834 or g.23271.CDS.3909) and (g.23271.CDS.3878)